Sulfur cycle - Streptomyces luteireticuli
KEGG pathway slua01320
Organism: Streptomyces luteireticuli (Prokaryotes > Bacteria > Actinomycetota > Streptomyces)
The steps and any description are KEGG's general ones. This genome's genes are matched to them by orthology.
Class: Pathway map

Sulfur is one of the six most common chemical elements CHNOPS that constitute living organisms. This map shows a biogeochemical cycle of sulfur compounds and how different microorganisms are responsible for chemical transformations under different environments including atmospheric, hydrospheric and lithospheric environments. Details of chemical reactions and responsible enzymes are shown in map00920 for Sulfur metabolism. Here chemical transformations are represented by KEGG modules, including sulfur reduction from elemental sulfur to hydrogen sulfide by sulfur-reducing bacteria and archaea, sulfide oxidation from hydrogen sulfide to elemental sulfur by sulfur-oxidizing phototrophs, sulfur oxidataion from thiosulfate to sulfate by sulfur-oxidizing chemotrophs, dissimilatory sulfate reduction by sulfate-reducing bacteria and archaea, and assimilatory sulfate reduction by both prokaryotes and eukaryotes excluding animals.

Assimilatory sulfate reduction, sulfate => H2S (module M00176, complete in this genome)
(1) Sulfate => Adenylyl sulfate. ATP + Sulfate <=> Diphosphate + Adenylyl sulfate (R00529, EC 2.7.7.4). Catalysed by sulfate adenylyltransferase subunit 1: AB8735_28935; sulfate adenylyltransferase subunit 2: cysD (AB8735_28940).
(2) Adenylyl sulfate => 3'-Phosphoadenylyl sulfate. ATP + Adenylyl sulfate <=> ADP + 3'-Phosphoadenylyl sulfate (R00509, EC 2.7.1.25). Catalysed by adenylylsulfate kinase: cysC (AB8735_28945).
(3) 3'-Phosphoadenylyl sulfate => Sulfite. Thioredoxin + 3'-Phosphoadenylyl sulfate <=> Thioredoxin disulfide + Sulfite + Adenosine 3',5'-bisphosphate (R02021, EC 1.8.4.8). Catalysed by phosphoadenosine phosphosulfate reductase: AB8735_28950.
(4) Sulfite => Hydrogen sulfide. Hydrogen sulfide + 6 Oxidized ferredoxin + 3 H2O <=> Sulfite + 6 Reduced ferredoxin + 6 H+ (R00859, EC 1.8.7.1). Catalysed by sulfite reductase (ferredoxin): AB8735_28960.

Modules complete in this genome
Assimilatory sulfate reduction, sulfate => H2S (M00176)
